complex N-linked glycan biosynthesis (plants) in Phytophthora infestans
Subsystem of phaeogem Phytophthora infestans, a genome-scale metabolic model of Phytophthora infestans. It holds 3 reactions and 3 genes.

reaction | equation | compartment | EC | gene rule | PMID
2.4.2.38-RXN: beta1,2-xylosyltransferase | UDP-α-D-xylose + Man3(GlcNAc)4-[protein] → a β-D-GlcNAc-(1→2)-α-D-Man-(1→3)-[β-D-GlcNAc-(1→2)-α-D-Man-(1→6)]-[β-D-Xyl-(1→2)]-β-D-Man-(1→4)-β-D-GlcNAc-(1→4)-β-D-GlcNAc}-N-Asn-[protein] + H+ + UDP | cytosol | - | PITG_14483T0 and PITG_14472T0 and PITG_14473T0 | -
RXN-19005 | UDP-α-D-xylose + Man5(GlcNAc)3-[protein] → a β-D-GlcNAc-(1→2)-α-D-Man-(1→3)-[α-D-Man-(1→3)-[α-D-Man-(1→6)]-α-D-Man-(1→6)]-[β-D-Xyl-(1→2)]-β-D-Man-(1→4)-β-D-GlcNAc-(1→4)-α-D-GlcNAc-N-Asn-[protein] + H+ + UDP | cytosol | - | PITG_14483T0 and PITG_14472T0 and PITG_14473T0 | -
RXN-19007 | UDP-α-D-xylose + Man3(GlcNAc)3-[protein] → H+ + a β-D-GlcNAc-(1→2)-α-D-Man-(1→3)-[α-D-Man-(1→6)]-[β-D-Xyl-(1→2)]-β-D-Man-(1→4)-β-D-GlcNAc-(1→4)-β-D-GlcNAc-N-Asn-[protein] + UDP | cytosol | - | PITG_14483T0 and PITG_14472T0 and PITG_14473T0 | -